Cardiolipin Biosynthesis CL(10:0/i-15:0/19:0/a-25:0) (PW183158)

Organism: Homo sapiens
Category: Metabolic

Summary
Cardiolipin (CL) is an important component of the inner mitochondrial membrane where it constitutes about 20% of the total lipid composition. It is essential for the optimal function of numerous enzymes that are involved in mitochondrial energy metabolism (Wikipedia). Cardiolipin biosynthesis occurs mainly in the mitochondria, but there also exists an alternative synthesis route for CDP-diacylglycerol that takes place in the endoplasmic reticulum. This second route may supplement this pathway. All membrane-localized enzymes are coloured dark green in the image. First, dihydroxyacetone phosphate (or glycerone phosphate) from glycolysis is used by the cytosolic enzyme glycerol-3-phosphate dehydrogenase [NAD(+)] to synthesize sn-glycerol 3-phosphate. Second, the mitochondrial outer membrane enzyme glycerol-3-phosphate acyltransferase esterifies an acyl-group to the sn-1 position of sn-glycerol 3-phosphate to form 1-acyl-sn-glycerol 3-phosphate (lysophosphatidic acid or LPA). Third, the enzyme 1-acyl-sn-glycerol-3-phosphate acyltransferase converts LPA into phosphatidic acid (PA or 1,2-diacyl-sn-glycerol 3-phosphate) by esterifying an acyl-group to the sn-2 position of the glycerol backbone. PA is then transferred to the inner mitochondrial membrane to continue cardiolipin synthesis. Fourth, magnesium-dependent phosphatidate cytidylyltransferase catalyzes the conversion of PA into CDP-diacylglycerol. Fifth, CDP-diacylglycerol--glycerol-3-phosphate 3-phosphatidyltransferase synthesizes phosphatidylglycerophosphate (PGP). Sixth, phosphatidylglycerophosphatase and protein-tyrosine phosphatase dephosphorylates PGP to form phosphatidylglycerol (PG). Last, cardiolipin synthase catalyzes the synthesis of cardiolipin by transferring a phosphatidyl group from a second CDP-diacylglycerol to PG. It requires a divalent metal cation cofactor.

References
PMID 16678169, PMID 21173190, PMID 22409430, PMID 18238778, PMID 16460752